# Cardiolipin Biosynthesis CL(i-15:0/i-15:0/i-22:0/24:0) (PW539875)

Organism: Mus musculus
Category: Metabolic
Propagated by homology from PW453090

## Summary
Cardiolipin (CL) is an important component of the inner mitochondrial membrane where it constitutes about 20% of the total lipid composition. It is essential for the optimal function of numerous enzymes that are involved in mitochondrial energy metabolism (Wikipedia). Cardiolipin biosynthesis occurs mainly in the mitochondria, but there also exists an alternative synthesis route for CDP-diacylglycerol that takes place in the endoplasmic reticulum. This second route may supplement this pathway. All membrane-localized enzymes are coloured dark green in the image. First, dihydroxyacetone phosphate (or glycerone phosphate) from glycolysis is used by the cytosolic enzyme glycerol-3-phosphate dehydrogenase [NAD(+)] to synthesize sn-glycerol 3-phosphate. Second, the mitochondrial outer membrane enzyme glycerol-3-phosphate acyltransferase esterifies an acyl-group to the sn-1 position of sn-glycerol 3-phosphate to form 1-acyl-sn-glycerol 3-phosphate (lysophosphatidic acid or LPA). Third, the enzyme 1-acyl-sn-glycerol-3-phosphate acyltransferase converts LPA into phosphatidic acid (PA or 1,2-diacyl-sn-glycerol 3-phosphate) by esterifying an acyl-group to the sn-2 position of the glycerol backbone. PA is then transferred to the inner mitochondrial membrane to continue cardiolipin synthesis. Fourth, magnesium-dependent phosphatidate cytidylyltransferase catalyzes the conversion of PA into CDP-diacylglycerol. Fifth, CDP-diacylglycerol--glycerol-3-phosphate 3-phosphatidyltransferase synthesizes phosphatidylglycerophosphate (PGP). Sixth, phosphatidylglycerophosphatase and protein-tyrosine phosphatase dephosphorylates PGP to form phosphatidylglycerol (PG). Last, cardiolipin synthase catalyzes the synthesis of cardiolipin by transferring a phosphatidyl group from a second CDP-diacylglycerol to PG. It requires a divalent metal cation cofactor.

## Reactions among these elements
1. Dihydroxyacetone phosphate + NADH => Glycerol 3-phosphate + NAD; enzyme: Glycerol-3-phosphate dehydrogenase [NAD(+)], cytoplasmic (Gpd1)
2. Isopentadecanoyl-CoA + Glycerol 3-phosphate => Coenzyme A + LysoPA(i-15:0/0:0); enzyme: Glycerol-3-phosphate acyltransferase

## Proteins
Glycerol-3-phosphate dehydrogenase [NAD(+)], cytoplasmic (Gpd1, P13707); Glycerol-3-phosphate dehydrogenase [NAD(+)], cytoplasmic (Gpd1, Q5DTS5); 1-Acyl-sn-glycerol-3-phosphate acyltransferase epsilon (Agpat5, Q9D1E8); 1-acyl-sn-glycerol-3-phosphate acyltransferase epsilon (Agpat5, Q8CGN6); Phosphatidate cytidylyltransferase 2 (Cds2, Q99L43); Phosphatidate cytidylyltransferase 2 (Cds2, Q6NSU1); CDP-diacylglycerol--glycerol-3-phosphate 3-phosphatidyltransferase, mitochondrial (Pgs1, Q8BHF7); CDP-diacylglycerol--glycerol-3-phosphate 3-phosphatidyltransferase, mitochondrial (Pgs1, Q8R4R7); Phosphatidylglycerophosphatase and protein-tyrosine phosphatase 1 (Ptpmt1, Q66GT5); Phosphatidylglycerophosphatase and protein-tyrosine phosphatase 1 (Ptpmt1, Q9D622); Glycerol-3-phosphate acyltransferase; Cardiolipin synthase

## Genes in the diagram
Gpam, Crls1

## Metabolites
CDP-DG(i-15:0/i-15:0); Coenzyme A; Cytidine monophosphate; Cytidine triphosphate; Dihydroxyacetone phosphate; Glycerol 3-phosphate; Hydrogen Ion; Isopentadecanoyl-CoA; LysoPA(i-15:0/0:0); NAD; NADH; PA(i-15:0/i-15:0); PG(16:0/16:0); Phosphate; Pyrophosphate; Water